Anaplerotic Reactions in an organism or community that the file does not name
Subsystem of ECOR71_model (tsuruubi/ECORMA), a genome-scale metabolic model of an organism or community that the file does not name. It holds 8 reactions and 10 genes.
The model file names no subsystems; reactions are grouped by the subsystem or pathway that their identifiers have in BiGG, VMH, KEGG or MetaCyc, so a group may be only a fragment of its pathway.

reaction | equation | compartment | EC | gene rule | PMID
Isocitrate lyase | Isocitrate -> Glyoxylate + Succinate | cytosol | 4.1.3.1 | ECOR71_cds_1117 | -
Malate synthase | Acetyl-CoA + Glyoxylate + H2O -> CoA + H+ + L-Malate | cytosol | 2.3.3.9 | ECOR71_cds_0123 or ECOR71_cds_1116 | -
Malic enzyme (NAD) | L-Malate + NAD+ -> CO2 + NADH + Pyruvate | cytosol | 1.1.1.38, 1.1.1.39 | ECOR71_cds_1918 | -
Malic enzyme (NADP) | L-Malate + NADP+ -> CO2 + NADPH + Pyruvate | cytosol | 1.1.1.40 | ECOR71_cds_1354 | -
Inorganic diphosphatase | H2O + Diphosphate -> H+ + 2 Phosphate | cytosol | 3.6.1.1 | ECOR71_cds_1396 or ECOR71_cds_2482 or ECOR71_cds_3917 | -
Inorganic triphosphatase | H2O + Inorganic triphosphate -> H+ + Phosphate + Diphosphate | cytosol | 3.6.1.25 | ECOR71_cds_1396 or ECOR71_cds_2482 | -
Phosphoenolpyruvate carboxylase | CO2 + H2O + Phosphoenolpyruvate -> H+ + Oxaloacetate + Phosphate | cytosol | 4.1.1.31 | ECOR71_cds_3846 | -
Phosphoenolpyruvate carboxykinase | ATP + Oxaloacetate -> ADP + CO2 + Phosphoenolpyruvate | cytosol | 4.1.1.49 | ECOR71_cds_3054 | -

Genes: ECOR71_cds_1117, ECOR71_cds_0123, ECOR71_cds_1116, ECOR71_cds_1918, ECOR71_cds_1354, ECOR71_cds_1396, ECOR71_cds_2482, ECOR71_cds_3917, ECOR71_cds_3846, ECOR71_cds_3054